# Cardiolipin Biosynthesis CL(18:2(9Z,12Z)/18:2(9Z,12Z)/20:4(5Z,8Z,11Z,14Z)/18:1(11Z)) (SMP0071827, PW072843)

Organism: Mus musculus
Category: Metabolic

## Summary
Cardiolipin (CL) is an important component of the inner mitochondrial membrane where it constitutes about 20% of the total lipid composition. It is essential for the optimal function of numerous enzymes that are involved in mitochondrial energy metabolism (Wikipedia). Cardiolipin biosynthesis occurs mainly in the mitochondria, but there also exists an alternative synthesis route for CDP-diacylglycerol that takes place in the endoplasmic reticulum. This second route may supplement this pathway. All membrane-localized enzymes are coloured dark green in the image. First, dihydroxyacetone phosphate (or glycerone phosphate) from glycolysis is used by the cytosolic enzyme glycerol-3-phosphate dehydrogenase [NAD(+)] to synthesize sn-glycerol 3-phosphate. Second, the mitochondrial outer membrane enzyme glycerol-3-phosphate acyltransferase esterifies an acyl-group to the sn-1 position of sn-glycerol 3-phosphate to form 1-acyl-sn-glycerol 3-phosphate (lysophosphatidic acid or LPA). Third, the enzyme 1-acyl-sn-glycerol-3-phosphate acyltransferase converts LPA into phosphatidic acid (PA or 1,2-diacyl-sn-glycerol 3-phosphate) by esterifying an acyl-group to the sn-2 position of the glycerol backbone. PA is then transferred to the inner mitochondrial membrane to continue cardiolipin synthesis. Fourth, magnesium-dependent phosphatidate cytidylyltransferase catalyzes the conversion of PA into CDP-diacylglycerol. Fifth, CDP-diacylglycerol--glycerol-3-phosphate 3-phosphatidyltransferase synthesizes phosphatidylglycerophosphate (PGP). Sixth, phosphatidylglycerophosphatase and protein-tyrosine phosphatase dephosphorylates PGP to form phosphatidylglycerol (PG). Last, cardiolipin synthase catalyzes the synthesis of cardiolipin by transferring a phosphatidyl group from a second CDP-diacylglycerol to PG. It requires a divalent metal cation cofactor.

## Steps
1. NADH + Dihydroxyacetone phosphate + Hydrogen Ion => NAD + Glycerol 3-phosphate; enzyme: Glycerol-3-phosphate dehydrogenase [NAD(+)], cytoplasmic (Gpd1)
2. Linoleoyl-CoA + Glycerol 3-phosphate => Coenzyme A + LPA(18:2(9Z,12Z)/0:0); enzyme: Glycerol-3-phosphate acyltransferase 1, mitochondrial (Gpam)
3. Linoleoyl-CoA + LPA(18:2(9Z,12Z)/0:0) => Coenzyme A + PA(18:2(9Z,12Z)/18:2(9Z,12Z)); enzyme: 1-acyl-sn-glycerol-3-phosphate acyltransferase epsilon (Agpat5)
4. Transport: PA(18:2(9Z,12Z)/18:2(9Z,12Z)) [Mitochondrial Outer Membrane] => PA(18:2(9Z,12Z)/18:2(9Z,12Z)) [Mitochondrial Inner Membrane]
5. Cytidine triphosphate + PA(18:2(9Z,12Z)/18:2(9Z,12Z)) => CDP-DG(18:2(9Z,12Z)/18:2(9Z,12Z)) + Pyrophosphate; enzyme: Phosphatidate cytidylyltransferase 2 (Cds2); EC 2.7.7.41
6. CDP-DG(18:2(9Z,12Z)/18:2(9Z,12Z)) + Glycerol 3-phosphate => Cytidine monophosphate + PGP(18:2(9Z,12Z)/18:2(9Z,12Z)); enzyme: CDP-diacylglycerol--glycerol-3-phosphate 3-phosphatidyltransferase, mitochondrial (Pgs1); EC 2.7.8.5
7. Water + PGP(18:2(9Z,12Z)/18:2(9Z,12Z)) => Phosphate + PG(18:2(9Z,12Z)/18:2(9Z,12Z)); enzyme: Phosphatidylglycerophosphatase and protein-tyrosine phosphatase 1 (Ptpmt1)
8. CDP-DG(20:4(5Z,8Z,11Z,14Z)/18:1(11Z)) + PG(18:2(9Z,12Z)/18:2(9Z,12Z)) => Cytidine monophosphate + CL(18:2(9Z,12Z)/18:2(9Z,12Z)/20:4(5Z,8Z,11Z,14Z)/18:1(11Z)); enzyme: Cardiolipin synthase (CMP-forming) (Crls1)

## Linked pathways
Glycolysis via Dihydroxyacetone phosphate

## Proteins
Glycerol-3-phosphate acyltransferase 1, mitochondrial (Gpam, Q61586); Phosphatidylglycerophosphatase and protein-tyrosine phosphatase 1 (Ptpmt1, Q66GT5); CDP-diacylglycerol--glycerol-3-phosphate 3-phosphatidyltransferase, mitochondrial (Pgs1, Q8BHF7); Phosphatidate cytidylyltransferase 2 (Cds2, Q99L43); 1-acyl-sn-glycerol-3-phosphate acyltransferase epsilon (Agpat5, Q9D1E8); Cardiolipin synthase (CMP-forming) (Crls1, Q80ZM8); Glycerol-3-phosphate dehydrogenase [NAD(+)], cytoplasmic (Gpd1, P13707)

## Metabolites
CDP-DG(18:2(9Z,12Z)/18:2(9Z,12Z)); CDP-DG(20:4(5Z,8Z,11Z,14Z)/18:1(11Z)); CL(18:2(9Z,12Z)/18:2(9Z,12Z)/20:4(5Z,8Z,11Z,14Z)/18:1(11Z)); Coenzyme A; Cytidine monophosphate; Cytidine triphosphate; Dihydroxyacetone phosphate; Glycerol 3-phosphate; Hydrogen Ion; LPA(18:2(9Z,12Z)/0:0); Linoleoyl-CoA; NAD; NADH; PA(18:2(9Z,12Z)/18:2(9Z,12Z)); PG(18:2(9Z,12Z)/18:2(9Z,12Z)); PGP(18:2(9Z,12Z)/18:2(9Z,12Z)); Phosphate; Pyrophosphate; Water